Pathway: Protein export - Klebsiella sp. MPUS7
KEGG pathway klp03060
Organism: Klebsiella sp. MPUS7 (Prokaryotes > Bacteria > Enterobacteria > Klebsiella)
The steps and any description are KEGG's general ones. This genome's genes are matched to them by orthology.
Only part of this genome's gene assignments is listed here.
Class: Genetic Information Processing > Folding, sorting and degradation

## Genes
  ffs (GUC22_20650): signal recognition particle 4.5S RNA [K01983]
  secA (GUC22_22510): preprotein translocase subunit SecA [K03070; EC 7.4.2.8]
  secB (GUC22_00770): preprotein translocase subunit SecB [K03071]
  secE (GUC22_25760): preprotein translocase subunit SecE [K03073]
  secF (GUC22_20970): preprotein translocase subunit SecF [K03074]
  secG (GUC22_02770): preprotein translocase subunit SecG [K03075]
  secY (GUC22_02190): preprotein translocase subunit SecY [K03076]
  lepB (GUC22_06315): signal peptidase I [K03100; EC 3.4.21.89]
  ftsY (GUC22_01560): fused signal recognition particle receptor [K03110]
  tatA (GUC22_25895): sec-independent protein translocase protein TatA [K03116]
  tatB (GUC22_25890): sec-independent protein translocase protein TatB [K03117]
  tatC (GUC22_25885): sec-independent protein translocase protein TatC [K03118]
  yajC (GUC22_20980): preprotein translocase subunit YajC [K03210]
  yidC (GUC22_27220): YidC/Oxa1 family membrane protein insertase [K03217]
  tatE (GUC22_19295): sec-independent protein translocase protein TatE [K03425]
  secM (GUC22_22515): secretion monitor [K13301]
